One subsystem of 34105.52 (emmamglass/PATHGENN), a genome-scale metabolic model of Streptobacillus moniliformis: 6 reactions and 2 genes.
The model file names no subsystems; reactions are grouped by the subsystem or pathway that their identifiers have in BiGG, VMH, KEGG or MetaCyc, so a group may be only a fragment of its pathway.
Gene identifiers with a prefix, such as bop:AXW83_24190, appear to be sequence matches in KEGG and can belong to other species.

- trans-4-Carboxymethylenebut-2-en-4-olide + H2O <-> Maleylacetate + H+ in the cytosol. 4-carboxymethylenebut-2-en-4-olide lactonohydrolase (EC 3.1.1.45), encoded by bop:AXW83_24190.
- 4-Carboxymethylenebut-2-en-4-olide + H2O <-> H+ + Maleylacetate in the cytosol. 4-Carboxymethylenebut-2-en-4-olide lactonohydrolase (EC 3.1.1.45), encoded by bop:AXW83_24190.
- 2,5-Dichloro-carboxymethylenebut-2-en-4-olide + H2O -> 2,5-Dichloro-4-oxohex-2-enedioate + H+ in the cytosol. 4-carboxymethylenebut-2-en-4-olide lactonohydrolase (EC 3.1.1.45), encoded by bop:AXW83_24190.
- 2,3,5-Trichlorodienelactone + H2O -> 2,3,5-Trichloromaleylacetate + H+ in the cytosol. 2,3,5-trichlorodienelactone lactonohydrolase (EC 3.1.1.45), encoded by bop:AXW83_24190.
- Protoanemonin + H2O <-> cis-Acetylacrylate + H+ in the cytosol. Protoanemonin lactonohydrolase (EC 3.1.1.45), encoded by bop:AXW83_24190.
- Chloroacetic acid + H2O <-> Cl- + H+ + Glycolate in the cytosol. Chloroacetic acid halidohydrolase (EC 3.8.1.2, 3.8.1.3), encoded by bcir:C2I06_20200.

Subsystem: Chlorocyclohexane and chlorobenzene degradation